Path2Models BMID000000141031: Butanoate metabolism
Organism: Bacillus thuringiensis serovar chinensis CT-43
22 reactions and 35 genes.
The model assigns no subsystems; reactions are grouped by the KEGG pathway of their KEGG reaction, so a group may be only a fragment of its pathway. Arrows are two-way because the pipeline did not curate directions.

- H2O + crotonoyl-CoA(4-) ⇌ (S)-3-hydroxybutanoyl-CoA(4-) in the intracellular. (S)-3-Hydroxybutanoyl-CoA hydro-lyase (EC 4.2.1.-, 4.2.1.116, 4.2.1.17, 4.2.1.55), encoded by CT43_CH4543.
- H(+) + NADH(2-) + acetoacetyl-CoA(4-) ⇌ (S)-3-hydroxybutanoyl-CoA(4-) + NAD(+) in the intracellular. (S)-3-Hydroxybutanoyl-CoA:NAD+ oxidoreductase (EC 1.1.1.157, 1.1.1.211, 1.1.1.35), encoded by CT43_CH5067 or CT43_CH5383.
- H(+) + acetoacetyl-CoA(4-) + NADPH ⇌ (S)-3-hydroxybutanoyl-CoA(4-) + NADP(+) in the intracellular. (S)-3-Hydroxybutanoyl-CoA:NADP+ oxidoreductase (EC 1.1.1.157, 1.1.1.35), encoded by CT43_CH5383 or CT43_CH5067.
- 2 H(+) + succinate(2-) + NADPH ⇌ 4-oxobutanoate + H2O + NADP(+) in the intracellular. Succinate-semialdehyde:NADP+ oxidoreductase (EC 1.2.1.16, 1.2.1.79), encoded by CT43_CH0302.
- H(+) + acetoacetyl-CoA(4-) + NADPH ⇌ (R)-3-hydroxybutanoyl-CoA(4-) + NADP(+) in the intracellular. (R)-3-Hydroxybutanoyl-CoA:NADP+ oxidoreductase (EC 1.1.1.36), encoded by CT43_CH1247.
- CoA + poly(3-hydroxybutyrate) ⇌ (R)-3-hydroxybutanoyl-CoA(4-) in the intracellular. R04254 (EC 2.3.1.-), encoded by CT43_CH1248.
- 2 H(+) + NADH(2-) + succinate(2-) ⇌ 4-oxobutanoate + H2O + NAD(+) in the intracellular. Succinate-semialdehyde:NAD+ oxidoreductase (EC 1.2.1.16, 1.2.1.24), encoded by CT43_CH0302.
- (R)-3-hydroxybutanoate + NAD(+) ⇌ H(+) + NADH(2-) + acetoacetate in the intracellular. (R)-3-Hydroxybutanoate:NAD+ oxidoreductase (EC 1.1.1.30), encoded by CT43_CH4036.
- acetoacetate + acetyl-CoA(4-) ⇌ (3S)-3-hydroxy-3-methylglutaryl-CoA(5-) in the intracellular. (S)-3-hydroxy-3-methylglutaryl-CoA acetoacetate-lyase (acetyl-CoA-forming) (EC 4.1.3.4), encoded by CT43_CH2470.
- H(+) + NADH(2-) + butanoyl-CoA ⇌ butanal + CoA + NAD(+) in the intracellular. butanal:NAD+ oxidoreductase (CoA-acylating) (EC 1.2.1.10, 1.2.1.57), encoded by CT43_CH4388.
- 4-oxobutanoate + L-glutamate ⇌ 4-aminobutanoate + 2-oxoglutarate in the intracellular. 4-aminobutanoate:2-oxoglutarate aminotransferase (EC 2.6.1.19), encoded by CT43_CH0300.
- 4-oxobutanoate + L-alanine zwitterion ⇌ 4-aminobutanoate + pyruvate in the intracellular. 4-aminobutyrate transaminase (pyruvate dependent) (EC 2.6.1.-, 2.6.1.96), encoded by CT43_CH0300.
- H(+) + 2 pyruvate ⇌ CO(2) + 2-acetyllactate in the intracellular. pyruvate:pyruvate acetaldehydetransferase (decarboxylating) (EC 2.2.1.6, 4.1.3.18), encoded by CT43_CH0836 or CT43_CH1326 or CT43_CH1327 or CT43_CH1712 or CT43_CH1713.
- H(+) + 2-acetyllactate ⇌ CO(2) + (R)-acetoin in the intracellular. 2-Acetolactate carboxy-lyase (EC 4.1.1.5), encoded by CT43_CH0837.
- H(+) + CO(2) + reduced ferredoxin + acetyl-CoA(4-) ⇌ CoA + oxidized ferredoxin + pyruvate in the intracellular. pyruvate:ferredoxin 2-oxidoreductase (CoA-acetylating) (EC 1.2.7.-, 1.2.7.1), encoded by CT43_CH0432 or CT43_CH2763 or CT43_CH2764 or CT43_CH2765 or CT43_CH2766 or CT43_CH3975 or CT43_CH3976 or CT43_CH3977 or CT43_CH3978 or CT43_CH4176.
- CoA + pyruvate ⇌ acetyl-CoA(4-) + formate in the intracellular. Acetyl-CoA:formate C-acetyltransferase (EC 1.97.1.4, 2.3.1.54), encoded by CT43_CH0432 or CT43_CH2763 or CT43_CH2764 or CT43_CH2765 or CT43_CH2766 or CT43_CH3975 or CT43_CH3976 or CT43_CH3977 or CT43_CH3978 or CT43_CH4176.
- CoA + acetoacetyl-CoA(4-) ⇌ 2 acetyl-CoA(4-) in the intracellular. Acetyl-CoA:acetyl-CoA C-acetyltransferase (EC 2.3.1.16, 2.3.1.9), encoded by CT43_CH3573 or CT43_CH4029 or CT43_CH5384.
- acetyl-CoA(4-) + butyrate ⇌ butanoyl-CoA + acetate in the intracellular. Butanoyl-CoA:acetate CoA-transferase (EC 2.8.3.8), encoded by CT43_CH2212.
- CoA + butanoyl phosphate(2-) ⇌ butanoyl-CoA + phosphate in the intracellular. butanoyl-CoA:phosphate butanoyltransferase (EC 2.3.1.19), encoded by CT43_CH4179.
- diphosphate(3-) + AMP + butanoyl-CoA ⇌ CoA + ATP + butyrate in the intracellular. Butanoate:CoA ligase (AMP-forming) (EC 6.2.1.2, 6.2.1.30), encoded by CT43_CH2212.
- ATP + butyrate ⇌ butanoyl phosphate(2-) + ADP in the intracellular. ATP:butanoate 1-phosphotransferase (EC 2.7.2.7), encoded by CT43_CH4177.
- succinate(2-) + Ubiquinone ⇌ Ubiquinol + fumarate(2-) in the intracellular. Succinate:ubiquinone oxidoreductase (EC 1.3.5.1), encoded by CT43_CH4535 or CT43_CH4536 or CT43_CH4537.

Genes: CT43_CH5067, CT43_CH5383, CT43_CH4543, CT43_CH3573, CT43_CH4029, CT43_CH5384, CT43_CH2470, CT43_CH4036, CT43_CH0302, CT43_CH0300, CT43_CH0836, CT43_CH1326, CT43_CH1327, CT43_CH1712, CT43_CH1713, CT43_CH0432, CT43_CH2763, CT43_CH2764, CT43_CH2765, CT43_CH2766, CT43_CH3975, CT43_CH3976, CT43_CH3977, CT43_CH3978, CT43_CH4176, CT43_CH1247, CT43_CH1248, CT43_CH4179, CT43_CH4388, CT43_CH2212, CT43_CH4177, CT43_CH0837, CT43_CH4535, CT43_CH4536, CT43_CH4537